Transport in an organism or community that the file does not name
Subsystem of AAA024D14_SEED_model (joshamilton/Hamilton_acI_2017), a genome-scale metabolic model of an organism or community that the file does not name. It holds 52 reactions and 36 genes.
The model file names no subsystems; reactions are grouped by the subsystem or pathway that their identifiers have in BiGG, VMH, KEGG or MetaCyc, so a group may be only a fragment of its pathway.

1. Dipeptide transport via ABC system (met-ala), EC 3.A.1.5.-
   ATP [cytosol_0] + H2O [cytosol_0] + met-L-ala-L [extracellular_0] -> H+ [cytosol_0] + Phosphate [cytosol_0] + ADP [cytosol_0] + met-L-ala-L [cytosol_0]
   Genes: AAA024D14_CDS_1222 or (AAA024D14_CDS_1186 or AAA024D14_CDS_380 or AAA024D14_CDS_912) or AAA024D14_CDS_1221 or AAA024D14_CDS_1223

2. L-Valine-ABC transport, EC 3.6.3.22
   ATP [cytosol_0] + H2O [cytosol_0] + L-Valine [extracellular_0] -> H+ [cytosol_0] + Phosphate [cytosol_0] + ADP [cytosol_0] + L-Valine [cytosol_0]
   Genes: AAA024D14_CDS_1269 or AAA024D14_CDS_1272 or AAA024D14_CDS_1268 or AAA024D14_CDS_1271

3. Dipeptide transport via ABC system (ala-leu), EC 3.6.3.23, 3.A.1.5.-
   ATP [cytosol_0] + H2O [cytosol_0] + Ala-Leu [extracellular_0] -> H+ [cytosol_0] + Phosphate [cytosol_0] + ADP [cytosol_0] + Ala-Leu [cytosol_0]
   Genes: AAA024D14_CDS_1222 or (AAA024D14_CDS_1186 or AAA024D14_CDS_380 or AAA024D14_CDS_912) or AAA024D14_CDS_1221 or AAA024D14_CDS_1223

4. Gly-Cys ABC transporters, EC 3.A.1.5.-
   ATP [cytosol_0] + Gly-Cys [extracellular_0] + H2O [cytosol_0] -> Gly-Cys [cytosol_0] + Phosphate [cytosol_0] + ADP [cytosol_0]
   Genes: AAA024D14_CDS_1222 or (AAA024D14_CDS_1186 or AAA024D14_CDS_380 or AAA024D14_CDS_912) or AAA024D14_CDS_1221 or AAA024D14_CDS_1223

5. NAD(P) transhydrogenase, EC 1.6.1.1
   2 H+ [extracellular_0] + NADP [cytosol_0] + NADH [cytosol_0] <-> 2 H+ [cytosol_0] + NAD [cytosol_0] + NADPH [cytosol_0]
   Genes: AAA024D14_CDS_1438 and (AAA024D14_CDS_1439 or AAA024D14_CDS_1440)

6. Orthophosphate-ABC transport, EC 3.6.3.27, 3.A.1.7.-, 7.3.2.1
   ATP [cytosol_0] + H2O [cytosol_0] + Phosphate [extracellular_0] <-> H+ [cytosol_0] + 2 Phosphate [cytosol_0] + ADP [cytosol_0]
   Genes: AAA024D14_CDS_1133 and AAA024D14_CDS_1131 and AAA024D14_CDS_1132 and AAA024D14_CDS_1134

7. Gly-Try ABC transporters, EC 3.A.1.5.-
   ATP [cytosol_0] + H2O [cytosol_0] + Gly-Tyr [extracellular_0] -> Phosphate [cytosol_0] + ADP [cytosol_0] + Gly-Tyr [cytosol_0]
   Genes: AAA024D14_CDS_1222 or (AAA024D14_CDS_1186 or AAA024D14_CDS_380 or AAA024D14_CDS_912) or AAA024D14_CDS_1221 or AAA024D14_CDS_1223

8. Sulfate-ABC transport, EC 3.6.3.25
   ATP [cytosol_0] + Sulfate [extracellular_0] + H2O [cytosol_0] -> H+ [cytosol_0] + Sulfate [cytosol_0] + Phosphate [cytosol_0] + ADP [cytosol_0]
   Genes: unknown gene and AAA024D14_CDS_1199 and unknown genes

9. sulfate transport in via proton symport, EC 2.A.53.-.-
   H+ [extracellular_0] + Sulfate [extracellular_0] <-> H+ [cytosol_0] + Sulfate [cytosol_0]
   Genes: unknown gene

10. Spermidine-ABC transport, EC 3.6.3.31
   ATP [cytosol_0] + H2O [cytosol_0] + Spermidine [extracellular_0] -> H+ [cytosol_0] + Phosphate [cytosol_0] + Spermidine [cytosol_0] + ADP [cytosol_0]
   Genes: unknown gene and AAA024D14_CDS_1180 and (AAA024D14_CDS_1492 or AAA024D14_CDS_1483 or AAA024D14_CDS_1179) and unknown genes and (AAA024D14_CDS_1491 or AAA024D14_CDS_1484)

11. sn-Glycerol ABC transport, EC 3.6.3.20, 7.6.2.j
   ATP [cytosol_0] + Glycerol-3-phosphate [extracellular_0] + H2O [cytosol_0] -> H+ [cytosol_0] + Glycerol-3-phosphate [cytosol_0] + Phosphate [cytosol_0] + ADP [cytosol_0]
   Genes: AAA024D14_CDS_1049

12. potassium transport out via proton antiport, EC 2.A.37.-.-
   H+ [extracellular_0] + K+ [cytosol_0] <-> H+ [cytosol_0] + K+ [extracellular_0]
   Genes: AAA024D14_CDS_809 or AAA024D14_CDS_11

13. Dipeptide transport via ABC system (cgly), EC 3.6.3.23, 3.A.1.5.-
   ATP [cytosol_0] + H2O [cytosol_0] + Cys-Gly [extracellular_0] -> H+ [cytosol_0] + Phosphate [cytosol_0] + ADP [cytosol_0] + Cys-Gly [cytosol_0]
   Genes: AAA024D14_CDS_1222 or (AAA024D14_CDS_1186 or AAA024D14_CDS_380 or AAA024D14_CDS_912) or AAA024D14_CDS_1221 or AAA024D14_CDS_1223

14. Dipeptide transport via ABC system (ala-glu), EC 3.A.1.5.-
   ATP [cytosol_0] + H2O [cytosol_0] + ala-L-glu-L [extracellular_0] -> H+ [cytosol_0] + Phosphate [cytosol_0] + ADP [cytosol_0] + ala-L-glu-L [cytosol_0]
   Genes: AAA024D14_CDS_1222 or (AAA024D14_CDS_1186 or AAA024D14_CDS_380 or AAA024D14_CDS_912) or AAA024D14_CDS_1221 or AAA024D14_CDS_1223

15. Dipeptide transport via ABC system (gly-asp), EC 3.6.3.23
   gly-asp-L [extracellular_0] + ATP [cytosol_0] + H2O [cytosol_0] -> H+ [cytosol_0] + gly-asp-L [cytosol_0] + Phosphate [cytosol_0] + ADP [cytosol_0]
   Genes: AAA024D14_CDS_1222 or (AAA024D14_CDS_1186 or AAA024D14_CDS_380 or AAA024D14_CDS_912) or AAA024D14_CDS_1221 or AAA024D14_CDS_1223

16. Thiosulfate-ABC transport, EC 3.6.3.25, 7.3.2.d
   ATP [cytosol_0] + H2O [cytosol_0] + H2S2O3 [extracellular_0] -> H+ [cytosol_0] + Phosphate [cytosol_0] + H2S2O3 [cytosol_0] + ADP [cytosol_0]
   Genes: AAA024D14_CDS_1199

17. Dipeptide transport via ABC system (ala-his), EC 3.6.3.23, 3.A.1.5.-
   ATP [cytosol_0] + H2O [cytosol_0] + Ala-His [extracellular_0] -> H+ [cytosol_0] + Phosphate [cytosol_0] + Ala-His [cytosol_0] + ADP [cytosol_0]
   Genes: AAA024D14_CDS_1222 or (AAA024D14_CDS_1186 or AAA024D14_CDS_380 or AAA024D14_CDS_912) or AAA024D14_CDS_1221 or AAA024D14_CDS_1223

18. Gly-Leu ABC transporters, EC 3.A.1.5.-
   ATP [cytosol_0] + Gly-Leu [extracellular_0] + H2O [cytosol_0] -> Gly-Leu [cytosol_0] + Phosphate [cytosol_0] + ADP [cytosol_0]
   Genes: AAA024D14_CDS_1222 or (AAA024D14_CDS_1186 or AAA024D14_CDS_380 or AAA024D14_CDS_912) or AAA024D14_CDS_1221 or AAA024D14_CDS_1223

19. Dipeptide transport via ABC system (ala-asp), EC 3.6.3.23, 3.A.1.5.-
   ATP [cytosol_0] + H2O [cytosol_0] + ala-L-asp-L [extracellular_0] -> H+ [cytosol_0] + Phosphate [cytosol_0] + ADP [cytosol_0] + ala-L-asp-L [cytosol_0]
   Genes: AAA024D14_CDS_1222 or (AAA024D14_CDS_1186 or AAA024D14_CDS_380 or AAA024D14_CDS_912) or AAA024D14_CDS_1221 or AAA024D14_CDS_1223

20. maltohexaose transport via ABC system
   ATP [cytosol_0] + H2O [cytosol_0] + Maltohexaose [extracellular_0] -> H+ [cytosol_0] + Phosphate [cytosol_0] + Maltohexaose [cytosol_0] + ADP [cytosol_0]
   Genes: AAA024D14_CDS_1627

21. Dipeptide transport via ABC system (ala-gln), EC 3.6.3.23, 3.A.1.5.-
   ATP [cytosol_0] + H2O [cytosol_0] + Ala-Gln [extracellular_0] -> H+ [cytosol_0] + Phosphate [cytosol_0] + ADP [cytosol_0] + Ala-Gln [cytosol_0]
   Genes: AAA024D14_CDS_1222 or (AAA024D14_CDS_1186 or AAA024D14_CDS_380 or AAA024D14_CDS_912) or AAA024D14_CDS_1221 or AAA024D14_CDS_1223

22. L-Isoleucine-ABC transport, EC 3.6.3.22
   ATP [cytosol_0] + H2O [cytosol_0] + L-Isoleucine [extracellular_0] -> H+ [cytosol_0] + Phosphate [cytosol_0] + ADP [cytosol_0] + L-Isoleucine [cytosol_0]
   Genes: AAA024D14_CDS_1269 or AAA024D14_CDS_1272 or AAA024D14_CDS_1271 or AAA024D14_CDS_1268

23. Ammonia transport via diffusion
   NH3 [extracellular_0] <-> NH3 [cytosol_0]
   Genes: AAA024D14_CDS_831

24. L-Leucine-ABC transport, EC 3.6.3.22
   ATP [cytosol_0] + H2O [cytosol_0] + L-Leucine [extracellular_0] -> H+ [cytosol_0] + Phosphate [cytosol_0] + ADP [cytosol_0] + L-Leucine [cytosol_0]
   Genes: AAA024D14_CDS_1269 or AAA024D14_CDS_1272 or AAA024D14_CDS_1271 or AAA024D14_CDS_1268

25. iron (II) transport via ABC system
   ATP [cytosol_0] + H2O [cytosol_0] + Fe2+ [extracellular_0] -> H+ [cytosol_0] + Phosphate [cytosol_0] + Fe2+ [cytosol_0] + ADP [cytosol_0]
   Genes: unknown gene

26. chlorideion transport out via diffusion
   Cl- [extracellular_0] <-> Cl- [cytosol_0]
   Genes: unknown gene

27. Dipeptide transport via ABC system (gly-glu)
   ATP [cytosol_0] + H2O [cytosol_0] + gly-glu-L [extracellular_0] -> H+ [cytosol_0] + Phosphate [cytosol_0] + gly-glu-L [cytosol_0] + ADP [cytosol_0]
   Genes: AAA024D14_CDS_1222 or (AAA024D14_CDS_1186 or AAA024D14_CDS_380 or AAA024D14_CDS_912) or AAA024D14_CDS_1221 or AAA024D14_CDS_1223

28. Potassium uptake, EC 1.A.1.-.-
   K+ [extracellular_0] <-> K+ [cytosol_0]
   Genes: AAA024D14_CDS_1140

29. Dipeptide transport via ABC system (gly-gln), EC 3.6.3.23, 3.A.1.5.-
   ATP [cytosol_0] + H2O [cytosol_0] + Gly-Gln [extracellular_0] -> H+ [cytosol_0] + Phosphate [cytosol_0] + ADP [cytosol_0] + Gly-Gln [cytosol_0]
   Genes: AAA024D14_CDS_1222 or (AAA024D14_CDS_1186 or AAA024D14_CDS_380 or AAA024D14_CDS_912) or AAA024D14_CDS_1221 or AAA024D14_CDS_1223

30. Dipeptide transport via ABC system (gly-asn), EC 3.A.1.5.-
   gly-asn-L [extracellular_0] + ATP [cytosol_0] + H2O [cytosol_0] -> H+ [cytosol_0] + gly-asn-L [cytosol_0] + Phosphate [cytosol_0] + ADP [cytosol_0]
   Genes: AAA024D14_CDS_1222 or (AAA024D14_CDS_1186 or AAA024D14_CDS_380 or AAA024D14_CDS_912) or AAA024D14_CDS_1221 or AAA024D14_CDS_1223

31. Maltotriose transport via ABC system, EC 3.6.3.18
   ATP [cytosol_0] + H2O [cytosol_0] + Amylotriose [extracellular_0] -> H+ [cytosol_0] + Phosphate [cytosol_0] + ADP [cytosol_0] + Amylotriose [cytosol_0]
   Genes: unknown gene and AAA024D14_CDS_1627 and unknown genes

32. cytosine transport in via proton symport
   Cytosine [extracellular_0] + H+ [extracellular_0] <-> Cytosine [cytosol_0] + H+ [cytosol_0]
   Genes: AAA024D14_CDS_1453

33. Dipeptide transport via ABC system (ala-gly), EC 3.6.3.23, 3.A.1.5.-
   ATP [cytosol_0] + H2O [cytosol_0] + L-alanylglycine [extracellular_0] -> H+ [cytosol_0] + Phosphate [cytosol_0] + L-alanylglycine [cytosol_0] + ADP [cytosol_0]
   Genes: AAA024D14_CDS_1222 or (AAA024D14_CDS_1186 or AAA024D14_CDS_380 or AAA024D14_CDS_912) or AAA024D14_CDS_1221 or AAA024D14_CDS_1223

34. Thiamine transport in via proton symport
   H+ [extracellular_0] + Thiamin [extracellular_0] <-> H+ [cytosol_0] + Thiamin [cytosol_0]
   Genes: AAA024D14_CDS_1453

35. Proton sodium antiport
   H+ [cytosol_0] + Na+ [extracellular_0] <-> H+ [extracellular_0] + Na+ [cytosol_0]
   Genes: AAA024D14_CDS_1454

36. Dipeptide transport via ABC system (gly-met), EC 3.6.3.23, 3.A.1.5.-
   ATP [cytosol_0] + Gly-Met [extracellular_0] + H2O [cytosol_0] -> H+ [cytosol_0] + Gly-Met [cytosol_0] + Phosphate [cytosol_0] + ADP [cytosol_0]
   Genes: AAA024D14_CDS_1222 or (AAA024D14_CDS_1186 or AAA024D14_CDS_380 or AAA024D14_CDS_912) or AAA024D14_CDS_1221 or AAA024D14_CDS_1223

37. Uracil ion-coupled transport, EC 2.A.40.-.-
   Uracil [extracellular_0] + H+ [extracellular_0] <-> Uracil [cytosol_0] + H+ [cytosol_0]
   Genes: AAA024D14_CDS_1453

38. D-Xylose-ABC transport
   Xylose [extracellular_0] + ATP [cytosol_0] + H2O [cytosol_0] -> Xylose [cytosol_0] + H+ [cytosol_0] + Phosphate [cytosol_0] + ADP [cytosol_0]
   Genes: AAA024D14_CDS_874 and AAA024D14_CDS_875 and AAA024D14_CDS_873

39. cobalt transport in/out via permease (no H+)
   Co2+ [cytosol_0] <-> Co2+ [extracellular_0]
   Genes: AAA024D14_CDS_1555

40. Maltose-ABC transport, EC 3.6.3.18, 3.6.3.19, 3.A.1.1.-
   ATP [cytosol_0] + Maltose [extracellular_0] + H2O [cytosol_0] -> H+ [cytosol_0] + Maltose [cytosol_0] + Phosphate [cytosol_0] + ADP [cytosol_0]
   Genes: unknown gene and AAA024D14_CDS_1627 and unknown gene

41. Gly-Phe ABC transporters, EC 3.A.1.5.-
   Gly-Phe [extracellular_0] + ATP [cytosol_0] + H2O [cytosol_0] -> Gly-Phe [cytosol_0] + Phosphate [cytosol_0] + ADP [cytosol_0]
   Genes: AAA024D14_CDS_1222 or (AAA024D14_CDS_1186 or AAA024D14_CDS_380 or AAA024D14_CDS_912) or AAA024D14_CDS_1221 or AAA024D14_CDS_1223

42. Urea transport via facilitate diffusion
   Urea [extracellular_0] <-> Urea [cytosol_0]
   Genes: unknown gene

43. Putrescine-ABC transport, EC 3.6.3.31
   Putrescine [extracellular_0] + ATP [cytosol_0] + H2O [cytosol_0] -> H+ [cytosol_0] + Putrescine [cytosol_0] + Phosphate [cytosol_0] + ADP [cytosol_0]
   Genes: unknown gene and AAA024D14_CDS_1180 and (AAA024D14_CDS_1492 or AAA024D14_CDS_1483 or AAA024D14_CDS_1179) and unknown genes and (AAA024D14_CDS_1491 or AAA024D14_CDS_1484)

44. Dipeptide transport via ABC system (ala-thr), EC 3.A.1.5.-
   ATP [cytosol_0] + H2O [cytosol_0] + ala-L-Thr-L [extracellular_0] -> H+ [cytosol_0] + Phosphate [cytosol_0] + ala-L-Thr-L [cytosol_0] + ADP [cytosol_0]
   Genes: AAA024D14_CDS_1222 or (AAA024D14_CDS_1186 or AAA024D14_CDS_380 or AAA024D14_CDS_912) or AAA024D14_CDS_1221 or AAA024D14_CDS_1223

45. Dipeptide transport via ABC system (gly-pro-L), EC 3.A.1.5.-
   ATP [cytosol_0] + gly-pro-L [extracellular_0] + H2O [cytosol_0] -> H+ [cytosol_0] + gly-pro-L [cytosol_0] + Phosphate [cytosol_0] + ADP [cytosol_0]
   Genes: AAA024D14_CDS_1222 or (AAA024D14_CDS_1186 or AAA024D14_CDS_380 or AAA024D14_CDS_912) or AAA024D14_CDS_1221 or AAA024D14_CDS_1223

46. allantoin transport in via proton symport
   Allantoin [extracellular_0] + H+ [extracellular_0] <-> Allantoin [cytosol_0] + H+ [cytosol_0]
   Genes: AAA024D14_CDS_1453

47. Fe3+-ABC transport, EC 3.6.3.30, 7.2.2.e
   fe3 [extracellular_0] + ATP [cytosol_0] + H2O [cytosol_0] -> fe3 [cytosol_0] + H+ [cytosol_0] + Phosphate [cytosol_0] + ADP [cytosol_0]
   Genes: unknown gene

48. H2Ot5
   H2O [cytosol_0] -> H2O [extracellular_0]
   Genes: unknown gene

49. CO2 transport via diffusion
   CO2 [extracellular_0] <-> CO2 [cytosol_0]
   Genes: unknown gene

50. O2 transport via diffusion
   O2 [extracellular_0] <-> O2 [cytosol_0]
   Genes: unknown gene

51. magnesium transport in/out via permease (no H+), EC 1.A.35.-.-
   Mg [cytosol_0] <-> Mg [extracellular_0]
   Genes: AAA024D14_CDS_1555

52. magnesium transport via ABC system, EC 3.6.3.2, 7.2.2.m
   ATP [cytosol_0] + H2O [cytosol_0] + Mg [extracellular_0] -> H+ [cytosol_0] + Phosphate [cytosol_0] + ADP [cytosol_0] + Mg [cytosol_0]
   Genes: unknown gene